Transport, Inner Membrane in an organism or community that the file does not name
Subsystem of C_ramosum (behzadk/ParaGEM), a genome-scale metabolic model of an organism or community that the file does not name. It holds 42 reactions and 21 genes.
The model file names no subsystems; reactions are grouped by the subsystem or pathway that their identifiers have in BiGG, VMH, KEGG or MetaCyc, so a group may be only a fragment of its pathway.

1. 2-Acyl-sn-glycero-3-phosphoethanolamine (n-C12:0) transporter via facilitated diffusion (periplasm)
   2-Acyl-sn-glycero-3-phosphoethanolamine (n-C12:0) [periplasm] => 2-Acyl-sn-glycero-3-phosphoethanolamine (n-C12:0) [cytosol]

2. 2-Acyl-sn-glycero-3-phosphoethanolamine (n-C14:0) transporter via facilitated diffusion (periplasm)
   2-Acyl-sn-glycero-3-phosphoethanolamine (n-C14:0) [periplasm] => 2-Acyl-sn-glycero-3-phosphoethanolamine (n-C14:0) [cytosol]

3. 2-Acyl-sn-glycero-3-phosphoethanolamine (n-C14:1) transporter via facilitated diffusion (periplasm)
   2-Acyl-sn-glycero-3-phosphoethanolamine (n-C14:1) [periplasm] => 2-Acyl-sn-glycero-3-phosphoethanolamine (n-C14:1) [cytosol]

4. 2-Acyl-sn-glycero-3-phosphoethanolamine (n-C16:1) transporter via facilitated diffusion (periplasm)
   2-Acyl-sn-glycero-3-phosphoethanolamine (n-C16:1) [periplasm] => 2-Acyl-sn-glycero-3-phosphoethanolamine (n-C16:1) [cytosol]

5. 2-Acyl-sn-glycero-3-phosphoethanolamine (n-C18:0) transporter via facilitated diffusion (periplasm)
   2-Acyl-sn-glycero-3-phosphoethanolamine (n-C18:0) [periplasm] => 2-Acyl-sn-glycero-3-phosphoethanolamine (n-C18:0) [cytosol]

6. 2-Acyl-sn-glycero-3-phosphoethanolamine (n-C18:1) transporter via facilitated diffusion (periplasm)
   2-Acyl-sn-glycero-3-phosphoethanolamine (n-C18:1) [periplasm] => 2-Acyl-sn-glycero-3-phosphoethanolamine (n-C18:1) [cytosol]

7. 2-Acyl-sn-glycero-3-phosphoglycerol (n-C14:0) transporter via facilitated diffusion (periplasm)
   2-Acyl-sn-glycero-3-phosphoglycerol (n-C14:0) [periplasm] => 2-Acyl-sn-glycero-3-phosphoglycerol (n-C14:0) [cytosol]

8. 2-Acyl-sn-glycero-3-phosphoglycerol (n-C18:0) transporter via facilitated diffusion (periplasm)
   2-Acyl-sn-glycero-3-phosphoglycerol (n-C18:0) [periplasm] => 2-Acyl-sn-glycero-3-phosphoglycerol (n-C18:0) [cytosol]

9. 4 hydroxyphenylacetate transport in via proton symport periplasm
   H+ [periplasm] + 4-Hydroxyphenylacetate [periplasm] => H+ [cytosol] + 4-Hydroxyphenylacetate [cytosol]
   Genes: EDS19428_1

10. L-arginine transport via ABC system (periplasm), EC 3.6.3.21
   ATP [cytosol] + H2O [cytosol] + L-Arginine [periplasm] => ADP [cytosol] + L-Arginine [cytosol] + H+ [cytosol] + Phosphate [cytosol]
   Genes: EDS17597_1 and EDS19830_1

11. L-asparagine reversible transport via proton symport (periplasm)
   L-Asparagine [periplasm] + H+ [periplasm] <=> L-Asparagine [cytosol] + H+ [cytosol]

12. L-aspartate transport in via proton symport (periplasm)
   L-Aspartate [periplasm] + H+ [periplasm] => L-Aspartate [cytosol] + H+ [cytosol]
   Genes: EDS19217_1 or EDS19873_1

13. Calcium transport via ABC system (periplasm), EC 3.6.3.8
   ATP [cytosol] + H2O [cytosol] + Calcium [periplasm] => ADP [cytosol] + Calcium [cytosol] + H+ [cytosol] + Phosphate [cytosol]
   Genes: EDS18461_1

14. Cellobiose transport via PEPPyr PTS
   Phosphoenolpyruvate [cytosol] + Cellobiose [extracellular space] => Pyruvate [cytosol] + 6pgg c [cytosol]
   Genes: (EDS17249_1 and EDS18311_1 and EDS19090_1) or (EDS17242_1 and EDS17249_1 and EDS18009_1 and EDS18311_1 and EDS19090_1)

15. D-arabinose transport via proton antiport (periplasm)
   H+ [periplasm] + D Arabinose [cytosol] => H+ [cytosol] + D Arabinose [periplasm]
   Genes: EDS17162_1

16. L-glutamine transport via ABC system (periplasm), EC 3.6.3.21
   ATP [cytosol] + H2O [cytosol] + L-Glutamine [periplasm] => ADP [cytosol] + L-Glutamine [cytosol] + H+ [cytosol] + Phosphate [cytosol]
   Genes: EDS17597_1 and EDS19830_1

17. L-glutamate transport via proton symport, reversible (periplasm)
   L-Glutamate [periplasm] + H+ [periplasm] <=> L-Glutamate [cytosol] + H+ [cytosol]
   Genes: EDS19217_1 or EDS19873_1

18. H2O transport via diffusion (periplasm)
   H2O [periplasm] <=> H2O [cytosol]
   Genes: none (spontaneous)

19. H2s transport (periplasm)
   Hydrogen sulfide [cytosol] => Hydrogen sulfide [periplasm]
   Genes: none (spontaneous)

20. Hydrogen transport diffusion (periplasm)
   H2 [periplasm] <=> H2 [cytosol]
   Genes: none (spontaneous)

21. Na+/myo-inositol symporter (periplasm)
   Myo-Inositol [periplasm] + Sodium [periplasm] => Myo-Inositol [cytosol] + Sodium [cytosol]

22. 2-O-alpha-mannosyl-D-glycerate transport via PEP:Pyr PTS (periplasm)
   Phosphoenolpyruvate [cytosol] + 2(alpha-D-Mannosyl)-D-glycerate [periplasm] => 2(alpha-D-Mannosyl-6-phosphate)-D-glycerate [cytosol] + Pyruvate [cytosol]

23. Melibiose transport in via symport (periplasm)
   H+ [periplasm] + Melibiose [periplasm] => H+ [cytosol] + Melibiose [cytosol]
   Genes: EDS19956_1

24. Phosphatidylethanolamine transport via ABC system (n-C12:0, periplasm)
   ATP [cytosol] + H2O [cytosol] + Phosphatidylethanolamine (didodecanoyl, n-C12:0) [cytosol] => ADP [cytosol] + H+ [cytosol] + Phosphate [cytosol] + Phosphatidylethanolamine (didodecanoyl, n-C12:0) [periplasm]
   Genes: EDS17576_1 or EDS18406_1

25. Phosphatidylethanolamine transport via ABC system (n-C14:0, periplasm)
   ATP [cytosol] + H2O [cytosol] + Phosphatidylethanolamine (ditetradecanoyl, n-C14:0) [cytosol] => ADP [cytosol] + H+ [cytosol] + Phosphate [cytosol] + Phosphatidylethanolamine (ditetradecanoyl, n-C14:0) [periplasm]
   Genes: EDS17576_1 or EDS18406_1

26. Phosphatidylethanolamine transport via ABC system (n-C14:1, periplasm)
   ATP [cytosol] + H2O [cytosol] + Phosphatidylethanolamine (ditetradec-7-enoyl, n-C14:1) [cytosol] => ADP [cytosol] + H+ [cytosol] + Phosphate [cytosol] + Phosphatidylethanolamine (ditetradec-7-enoyl, n-C14:1) [periplasm]
   Genes: EDS17576_1 or EDS18406_1

27. Phosphatidylethanolamine transport via ABC system (n-C16:0, periplasm)
   ATP [cytosol] + H2O [cytosol] + Phosphatidylethanolamine (dihexadecanoyl, n-C16:0) [cytosol] => ADP [cytosol] + H+ [cytosol] + Phosphate [cytosol] + Phosphatidylethanolamine (dihexadecanoyl, n-C16:0) [periplasm]
   Genes: EDS17576_1 or EDS18406_1

28. Phosphatidylethanolamine transport via ABC system (n-C16:1, periplasm)
   ATP [cytosol] + H2O [cytosol] + Phosphatidylethanolamine (dihexadec-9enoyl, n-C16:1) [cytosol] => ADP [cytosol] + H+ [cytosol] + Phosphate [cytosol] + Phosphatidylethanolamine (dihexadec-9enoyl, n-C16:1) [periplasm]
   Genes: EDS17576_1 or EDS18406_1

29. Phosphatidylethanolamine transport via ABC system (n-C18:0, periplasm)
   ATP [cytosol] + H2O [cytosol] + Phosphatidylethanolamine (dioctadecanoyl, n-C18:0) [cytosol] => ADP [cytosol] + H+ [cytosol] + Phosphate [cytosol] + Phosphatidylethanolamine (dioctadecanoyl, n-C18:0) [periplasm]
   Genes: EDS17576_1 or EDS18406_1

30. Phosphatidylethanolamine transport via ABC system (n-C18:1, periplasm)
   ATP [cytosol] + H2O [cytosol] + Phosphatidylethanolamine (dioctadec-11-enoyl, n-C18:1) [cytosol] => ADP [cytosol] + H+ [cytosol] + Phosphate [cytosol] + Phosphatidylethanolamine (dioctadec-11-enoyl, n-C18:1) [periplasm]
   Genes: EDS17576_1 or EDS18406_1

31. Phosphatidylglycerol transport via ABC system (n-C14:0, periplasm)
   ATP [cytosol] + H2O [cytosol] + Phosphatidylglycerol (ditetradecanoyl, n-C14:0) [cytosol] => ADP [cytosol] + H+ [cytosol] + Phosphate [cytosol] + Phosphatidylglycerol (ditetradecanoyl, n-C14:0) [periplasm]
   Genes: EDS17576_1 or EDS18406_1

32. Phosphatidylglycerol transport via ABC system (n-C18:0, periplasm)
   ATP [cytosol] + H2O [cytosol] + Phosphatidylglycerol (dioctadecanoyl, n-C18:0) [cytosol] => ADP [cytosol] + H+ [cytosol] + Phosphate [cytosol] + Phosphatidylglycerol (dioctadecanoyl, n-C18:0) [periplasm]
   Genes: EDS17576_1 or EDS18406_1

33. Putrescine transport via ABC system (periplasm), EC 3.6.3.31
   ATP [cytosol] + H2O [cytosol] + Putrescine [periplasm] => ADP [cytosol] + H+ [cytosol] + Phosphate [cytosol] + Putrescine [cytosol]
   Genes: EDS19245_1

34. Pyridoxamine import
   Pyridoxamine [periplasm] => Pyridoxamine [cytosol]

35. Pyridoxal import
   Pyridoxal [periplasm] => Pyridoxal [cytosol]

36. Uracil transport in via proton symport (periplasm)
   H+ [periplasm] + Uracil [periplasm] => H+ [cytosol] + Uracil [cytosol]
   Genes: EDS17097_1

37. Xanthine transport in via proton symport (periplasm)
   H+ [periplasm] + Xanthine [periplasm] => H+ [cytosol] + Xanthine [cytosol]
   Genes: EDS19182_1

38. Xanthine reversible transport (periplasm)
   Xanthine [periplasm] <=> Xanthine [cytosol]

39. Glutathione export via ABC system (cytoplasm to periplasm)
   ATP [cytosol] + Reduced glutathione [cytosol] + H2O [cytosol] => ADP [cytosol] + H+ [cytosol] + Phosphate [cytosol] + Reduced glutathione [periplasm]
   Genes: EDS19161_1 or (EDS19062_1 and EDS19063_1)

40. Reduced glutathione via ABC system (periplasm)
   ATP [cytosol] + H2O [cytosol] + Reduced glutathione [periplasm] => ADP [cytosol] + Reduced glutathione [cytosol] + H+ [cytosol] + Phosphate [cytosol]

41. L-lysine transport via ABC system (periplasm), EC 3.6.3.21
   ATP [cytosol] + H2O [cytosol] + L-Lysine [periplasm] => ADP [cytosol] + H+ [cytosol] + L-Lysine [cytosol] + Phosphate [cytosol]
   Genes: EDS17597_1 and EDS19830_1

42. L-lysine transport out via proton antiport (cytoplasm to periplasm)
   L-Lysine [cytosol] + H+ [periplasm] => H+ [cytosol] + L-Lysine [periplasm]